AGORA2 Escherichia coli P0298942 14: Glycerophospholipid metabolism (part 1 of 2)
Organism: Escherichia coli P0298942 14
190 reactions and 28 genes.

1. 14-methyl-hexa-decanoyl-ACP[acyl-carrier-protein] transferase (AIHPDCOATA), EC 2.3.1.180
   14-methyl-hexa-decanoyl-ACP + CoA <=> acyl carrier protein + fa12coa,Anteiso-C17:0 CoA Anteisoheptadecanoyl-CoA  (cytosol)
   Genes: ECP029894214_RS16520
   MetaNetX MNXR53361

2. 2-methylbutanoyl-CoA[acyl-carrier-protein] transferase (2MBCOATA), EC 2.3.1.180
   2-methylbutanoyl-CoA(4-) + acyl carrier protein <=> 2-methylbutanoyl-ACP,2-methylbutyryl-ACP + CoA  (cytosol)
   Genes: ECP029894214_RS16520
   MetaNetX MNXR53357

3. 12-methyl-tetra-decanoyl-ACP[acyl-carrier-protein] transferase (AIPDCOATA), EC 2.3.1.180
   12-methyl-tetra-decanoyl-ACP + CoA <=> acyl carrier protein + fa4coa,Anteiso-C15:0 CoA Anteisopentadecanoyl-CoA  (cytosol)
   Genes: ECP029894214_RS16520
   MetaNetX MNXR53360

4. 2-methylpropionyl-CoA[acyl-carrier-protein] transferase (IBCOATA), EC 2.3.1.180
   acyl carrier protein + isobutyryl-CoA(4-) <=> 2-methylpropionyl-ACP,isobutyryl-ACP + CoA  (cytosol)
   Genes: ECP029894214_RS16520
   MetaNetX MNXR53359

5. 14-methyl-pentadecanoyl-ACP[acyl-carrier-protein] transferase (IHDCOATA), EC 2.3.1.180
   14-methyl-pentadecanoyl-ACP + CoA <=> acyl carrier protein + fa6coa,Iso-C16:0 CoA Isohexadecanoyl-CoA  (cytosol)
   Genes: ECP029894214_RS16520
   MetaNetX MNXR53365

6. 15-methyl-hexa-decanoyl-ACP[acyl-carrier-protein] transferase (IHPDCOATA), EC 2.3.1.180
   15-methyl-hexa-decanoyl-ACP + CoA <=> acyl carrier protein + fa11coa, Iso-C17:0 CoA Isoheptadecanoyl-CoA  (cytosol)
   Genes: ECP029894214_RS16520
   MetaNetX MNXR53363

7. 13-methyl-tetra-decanoyl-ACP[acyl-carrier-protein] transferase (IPDCOATA), EC 2.3.1.180
   13-methyl-tetra-decanoyl-ACP + CoA <=> acyl carrier protein + fa3coa,Iso-C15:0 CoA Isopentadecanoyl-CoA  (cytosol)
   Genes: ECP029894214_RS16520
   MetaNetX MNXR53362

8. 12-methyl-tridecanoyl-ACP[acyl-carrier-protein] transferase (ITDCOATA), EC 2.3.1.180
   12-methyl-tridecanoyl-ACP + CoA <=> acyl carrier protein + fa1coa,Iso-C14:0 CoA Isotetradecanoyl-CoA  (cytosol)
   Genes: ECP029894214_RS16520
   MetaNetX MNXR53364

9. 3-methylbutanoyl-CoA[acyl-carrier-protein] transferase (IVCOATA), EC 2.3.1.180
   acyl carrier protein + Isovaleryl-CoA <=> 3-methylbutanoyl-ACP,isovaleryl-ACP + CoA  (cytosol)
   Genes: ECP029894214_RS16520
   MetaNetX MNXR53358

10. hexadecanoyl-ACP[acyl-carrier-protein] transferase (PMTCOATA), EC 2.3.1.180
   CoA + Palmitoyl-ACP (n-C16:0ACP) <=> acyl carrier protein + Palmitoyl-CoA (n-C16:0CoA)  (cytosol)
   Genes: ECP029894214_RS16520
   MetaNetX MNXR78083

11. stearyl-ACP[acyl-carrier-protein] transferase (STCOATA), EC 2.3.1.180
   CoA + Octadecanoyl-ACP (n-C18:0ACP) <=> acyl carrier protein + Stearoyl-CoA (n-C18:0CoA)  (cytosol)
   Genes: ECP029894214_RS16520
   MetaNetX MNXR53368

12. tetradecanoyl-ACP[acyl-carrier-protein] transferase (TDCOATA), EC 2.3.1.180
   CoA + Myristoyl-ACP (n-C14:0ACP) <=> acyl carrier protein + Tetradecanoyl-CoA (n-C14:0CoA)  (cytosol)
   Genes: ECP029894214_RS16520
   MetaNetX MNXR53366

13. myristoyl-1-acylglycerol-3-phosphate O-acyltransferase (ACOAAGPAT140), EC 2.3.1.51
   1-tetradecanoyl-sn-glycerol 3-phosphate + Tetradecanoyl-CoA (n-C14:0CoA) => CoA + 1,2-ditetradecanoyl-sn-glycerol 3-phosphate  (cytosol)
   Genes: ECP029894214_RS06750
   MetaNetX MNXR94333

14. CDP-diacylglycerol synthetase (n-C14:0) (DASYN140), EC 2.7.7.41
   CTP + H+ + 1,2-ditetradecanoyl-sn-glycerol 3-phosphate => CDP-1,2-ditetradecanoylglycerol + Diphosphate  (cytosol)
   Genes: ECP029894214_RS15085 or ECP029894214_RS21280
   MetaNetX MNXR82152

15. CDP-Diacylglycerol pyrophostatase (n-C14:0) (CDAPPA140), EC 3.6.1.26
   CDP-1,2-ditetradecanoylglycerol + H2O => CMP + 2 H+ + 1,2-ditetradecanoyl-sn-glycerol 3-phosphate  (cytosol)
   Genes: ECP029894214_RS02630
   MetaNetX MNXR81884

16. Phosphatidylglycerol synthase (n-C14:0) (PGSA140), EC 2.7.8.5
   CDP-1,2-ditetradecanoylglycerol + Glycerol 3-phosphate => CMP + H+ + Phosphatidylglycerophosphate (ditetradecanoyl, n-C14:0)  (cytosol)
   Genes: ECP029894214_RS12615 or ECP029894214_RS15090
   MetaNetX MNXR69693

17. phosphatidylglycerol phosphate phosphatase (n-C14:0) (PGPP140), EC 3.1.3.27
   H2O + Phosphatidylglycerophosphate (ditetradecanoyl, n-C14:0) => Phosphatidylglycerol (ditetradecanoyl, n-C14:0) + phosphate  (cytosol)
   Genes: ECP029894214_RS20060 or ECP029894214_RS15560
   MetaNetX MNXR94243

18. myristoyl-cardiolipin synthase (CLPNS140), EC 2.7.8.-
   2 Phosphatidylglycerol (ditetradecanoyl, n-C14:0) <=> cardiolipin (tetratetradecanoyl, n-C14:0) + Glycerol  (cytosol)
   Genes: ECP029894214_RS17980 or ECP029894214_RS15865
   MetaNetX MNXR94338

19. palmitoyl-cardiolipin synthase (CLPNS160), EC 2.7.8.-
   2 Phosphatidylglycerol (dihexadecanoyl, n-C16:0) <=> cardiolipin (tetrahexadecanoyl, n-C16:0) + Glycerol  (cytosol)
   Genes: ECP029894214_RS15865 or ECP029894214_RS17980
   MetaNetX MNXR80553

20. stearoyl-cardiolipin synthase (CLPNS180), EC 2.7.8.-
   2 Phosphatidylglycerol (dioctadecanoyl, n-C18:0) <=> cardiolipin (tetraoctadecanoyl, n-C18:0) + Glycerol  (cytosol)
   Genes: ECP029894214_RS17980 or ECP029894214_RS15865
   MetaNetX MNXR80555

21. anteisopentadecanoyl-cardiolipin synthase (CLPNSAI15), EC 2.7.8.-
   2 Phosphatidylglycerol (12-methyl-tetradecanoyl, anteiso-C15) <=> cardiolipin (12-methyl-tetradecanoyl, anteiso-C15) + Glycerol  (cytosol)
   Genes: ECP029894214_RS17980 or ECP029894214_RS15865
   MetaNetX MNXR80560

22. anteisoheptadecanoyl-cardiolipin synthase (CLPNSAI17), EC 2.7.8.-
   2 Phosphatidylglycerol (14-methyl-hexadecanoyl, anteiso-C17) <=> cardiolipin (14-methyl-hexadecanoyl, anteiso-C17) + Glycerol  (cytosol)
   Genes: ECP029894214_RS15865 or ECP029894214_RS17980
   MetaNetX MNXR80557

23. isotetradecanoyl-cardiolipin synthase (CLPNSI14), EC 2.7.8.-
   2 Phosphatidylglycerol (12-methyltridecanoyl, iso-C14) <=> cardiolipin (12-methyl-tridecanoyl, iso-C14) + Glycerol  (cytosol)
   Genes: ECP029894214_RS15865 or ECP029894214_RS17980
   MetaNetX MNXR80558

24. isopentadecanoyl-cardiolipin synthase (CLPNSI15), EC 2.7.8.-
   2 Phosphatidylglycerol (13-methyltetradecanoyl, iso-C15) <=> cardiolipin (13-methyl-tetradecanoyl, iso-C15) + Glycerol  (cytosol)
   Genes: ECP029894214_RS17980 or ECP029894214_RS15865
   MetaNetX MNXR80559

25. isohexadecanoyl-cardiolipin synthase (CLPNSI16), EC 2.7.8.-
   2 Phosphatidylglycerol (14-methylpentadecanoyl, iso-C16) <=> cardiolipin (14-methyl-pentadecanoyl, iso-C16) + Glycerol  (cytosol)
   Genes: ECP029894214_RS17980 or ECP029894214_RS15865
   MetaNetX MNXR80561

26. isoheptadecanoyl-cardiolipin synthase (CLPNSI17), EC 2.7.8.-
   2 Phosphatidylglycerol (15-methyl-hexadecanoyl, iso-C17) <=> cardiolipin (15-methyl-hexadecanoyl, iso-C17) + Glycerol  (cytosol)
   Genes: ECP029894214_RS17980 or ECP029894214_RS15865
   MetaNetX MNXR80556

27. Glycerol dehydrogenase (GLYCDx), EC 1.1.1.6
   Glycerol + NAD+ => glycerone + H+ + NADH  (cytosol)
   Genes: ECP029894214_RS19195 or ECP029894214_RS02490
   MetaNetX MNXR69172

28. Glycerol Kinase (GLYK), EC 2.7.1.30
   ATP + Glycerol => ADP + Glycerol 3-phosphate + H+  (cytosol)
   Genes: ECP029894214_RS02590
   Rhea 21647; KEGG R00847; MetaNetX MNXR100348

29. glycerol-3-phosphate acyltransferase (C12:0) (G3PAT120), EC 2.3.1.15
   Dodecanoyl-ACP (n-C12:0ACP) + Glycerol 3-phosphate => 1-acyl-sn-glycerol 3-phosphate(2-) + acyl carrier protein  (cytosol)
   Genes: ECP029894214_RS02085 or (ECP029894214_RS06560 and ECP029894214_RS16530)
   MetaNetX MNXR55513

30. 1-tetradecanoyl-sn-glycerol 3-phosphate O-acyltransferase (n-C12:0) (AGPAT120), EC 2.3.1.51
   1-acyl-sn-glycerol 3-phosphate(2-) + Dodecanoyl-ACP (n-C12:0ACP) => acyl carrier protein + 1,2-didodecanoyl-sn-glycerol 3-phosphate  (cytosol)
   Genes: ECP029894214_RS06750
   MetaNetX MNXR68311

31. CDP-diacylglycerol synthetase (n-C12:0) (DASYN120), EC 2.7.7.41
   CTP + H+ + 1,2-didodecanoyl-sn-glycerol 3-phosphate => CDP-1,2-didodecanoylglycerol + Diphosphate  (cytosol)
   Genes: ECP029894214_RS15085 or ECP029894214_RS21280
   MetaNetX MNXR68647

32. CDP-Diacylglycerol pyrophostatase (n-C12:0) (CDAPPA120), EC 3.6.1.26
   CDP-1,2-didodecanoylglycerol + H2O => CMP + 2 H+ + 1,2-didodecanoyl-sn-glycerol 3-phosphate  (cytosol)
   Genes: ECP029894214_RS02630
   MetaNetX MNXR68488

33. Phosphatidylglycerol synthase (n-C12:0) (PGSA120), EC 2.7.8.5
   CDP-1,2-didodecanoylglycerol + Glycerol 3-phosphate => CMP + H+ + Phosphatidylglycerophosphate (didodecanoyl, n-C12:0)  (cytosol)
   Genes: ECP029894214_RS12615 or ECP029894214_RS15090
   MetaNetX MNXR69692

34. phosphatidylglycerol phosphate phosphatase (n-C14:0) (PGPP120), EC 3.1.3.27
   H2O + Phosphatidylglycerophosphate (didodecanoyl, n-C12:0) => Phosphatidylglycerol (didodecanoyl, n-C12:0) + phosphate  (cytosol)
   Genes: ECP029894214_RS20060 or ECP029894214_RS15560
   MetaNetX MNXR69680

35. Phosphatidylserine syntase (n-C12:0) (PSSA120), EC 2.7.8.8
   CDP-1,2-didodecanoylglycerol + L-serine => CMP + H+ + phosphatidylserine (didodecanoyl, n-C12:0)  (cytosol)
   Genes: ECP029894214_RS09310
   MetaNetX MNXR69812

36. Phosphatidylserine decarboxylase (n-C12:0) (PSD120), EC 4.1.1.65
   H+ + phosphatidylserine (didodecanoyl, n-C12:0) => CO2 + phosphatidylethanolamine (didodecanoyl, n-C12:0)  (cytosol)
   Genes: ECP029894214_RS01385
   MetaNetX MNXR84034

37. Lysophospholipase L1 (2-acylglycerophosphotidate, n-C12:0) (LPLIPAL1A120), EC 3.1.1.5
   1-acyl-sn-glycerol 3-phosphate(2-) + H2O => laurate + Glycerol 3-phosphate + H+  (cytosol)
   Genes: ECP029894214_RS03045
   MetaNetX MNXR3269

38. glycerol-3-phosphate acyltransferase (C14:0) (G3PAT140), EC 2.3.1.15
   Glycerol 3-phosphate + Myristoyl-ACP (n-C14:0ACP) => 1-tetradecanoyl-sn-glycerol 3-phosphate + acyl carrier protein  (cytosol)
   Genes: ECP029894214_RS02085 or (ECP029894214_RS06560 and ECP029894214_RS16530)
   MetaNetX MNXR69065

39. 1-tetradecanoyl-sn-glycerol 3-phosphate O-acyltransferase (n-C14:0) (AGPAT140), EC 2.3.1.51
   1-tetradecanoyl-sn-glycerol 3-phosphate + Myristoyl-ACP (n-C14:0ACP) => acyl carrier protein + 1,2-ditetradecanoyl-sn-glycerol 3-phosphate  (cytosol)
   Genes: ECP029894214_RS06750
   MetaNetX MNXR81582

40. Lysophospholipase L1 (2-acylglycerophosphotidate, n-C14:0) (LPLIPAL1A140), EC 3.1.1.5
   1-tetradecanoyl-sn-glycerol 3-phosphate + H2O => Glycerol 3-phosphate + H+ + tetradecanoate (n-C14:0)  (cytosol)
   Genes: ECP029894214_RS03045
   MetaNetX MNXR3270

41. glycerol-3-phosphate acyltransferase (C14:1) (G3PAT141), EC 2.3.1.15
   Glycerol 3-phosphate + cis-tetradec-7-enoyl-[acyl-carrier protein] (n-C14:1) => 1-tetradec-7-enoyl-sn-glycerol 3-phosphate + acyl carrier protein  (cytosol)
   Genes: ECP029894214_RS02085 or (ECP029894214_RS06560 and ECP029894214_RS16530)
   MetaNetX MNXR69066

42. 1-tetradec-7-enoyl-sn-glycerol 3-phosphate O-acyltransferase (n-C14:1) (AGPAT141), EC 2.3.1.51
   1-tetradec-7-enoyl-sn-glycerol 3-phosphate + cis-tetradec-7-enoyl-[acyl-carrier protein] (n-C14:1) => acyl carrier protein + 1,2-ditetradec-7-enoyl-sn-glycerol 3-phosphate  (cytosol)
   Genes: ECP029894214_RS06750
   MetaNetX MNXR68313

43. CDP-diacylglycerol synthetase (n-C14:1) (DASYN141), EC 2.7.7.41
   CTP + H+ + 1,2-ditetradec-7-enoyl-sn-glycerol 3-phosphate => CDP-1,2-ditetradec-7-enoylglycerol + Diphosphate  (cytosol)
   Genes: ECP029894214_RS15085 or ECP029894214_RS21280
   MetaNetX MNXR68649

44. CDP-Diacylglycerol pyrophostatase (n-C14:1) (CDAPPA141), EC 3.6.1.26
   CDP-1,2-ditetradec-7-enoylglycerol + H2O => CMP + 2 H+ + 1,2-ditetradec-7-enoyl-sn-glycerol 3-phosphate  (cytosol)
   Genes: ECP029894214_RS02630
   MetaNetX MNXR68490

45. Phosphatidylglycerol synthase (n-C14:1) (PGSA141), EC 2.7.8.5
   CDP-1,2-ditetradec-7-enoylglycerol + Glycerol 3-phosphate => CMP + H+ + Phosphatidylglycerophosphate (ditetradec-7-enoyl, n-C14:1)  (cytosol)
   Genes: ECP029894214_RS15090 or ECP029894214_RS12615
   MetaNetX MNXR69694

46. phosphatidylglycerol phosphate phosphatase (n-C14:1) (PGPP141), EC 3.1.3.27
   H2O + Phosphatidylglycerophosphate (ditetradec-7-enoyl, n-C14:1) => Phosphatidylglycerol (ditetradec-7-enoyl, n-C14:1) + phosphate  (cytosol)
   Genes: ECP029894214_RS20060 or ECP029894214_RS15560
   MetaNetX MNXR94244

47. Phosphatidylserine syntase (n-C14:1) (PSSA141), EC 2.7.8.8
   CDP-1,2-ditetradec-7-enoylglycerol + L-serine => CMP + H+ + phosphatidylserine (ditetradec-7-enoyl, n-C14:1)  (cytosol)
   Genes: ECP029894214_RS09310
   MetaNetX MNXR69814

48. Phosphatidylserine decarboxylase (n-C14:1) (PSD141), EC 4.1.1.65
   H+ + phosphatidylserine (ditetradec-7-enoyl, n-C14:1) => CO2 + phosphatidylethanolamine (ditetradec-7-enoyl, n-C14:1)  (cytosol)
   Genes: ECP029894214_RS01385
   MetaNetX MNXR94266

49. Lysophospholipase L1 (2-acylglycerophosphotidate, n-C14:1) (LPLIPAL1A141), EC 3.1.1.5
   1-tetradec-7-enoyl-sn-glycerol 3-phosphate + H2O => Glycerol 3-phosphate + H+ + tetradecenoate (n-C14:1)  (cytosol)
   Genes: ECP029894214_RS03045
   MetaNetX MNXR69333

50. glycerol-3-phosphate acyltransferase (C16:0) (G3PAT160), EC 2.3.1.15
   Glycerol 3-phosphate + Palmitoyl-ACP (n-C16:0ACP) => 1-hexadecanoyl-sn-glycerol 3-phosphate + acyl carrier protein  (cytosol)
   Genes: ECP029894214_RS02085 or (ECP029894214_RS06560 and ECP029894214_RS16530)
   MetaNetX MNXR69067

51. palmitoyl-1-acylglycerol-3-phosphate O-acyltransferase (ACOAAGPAT160), EC 2.3.1.51
   1-hexadecanoyl-sn-glycerol 3-phosphate + Palmitoyl-CoA (n-C16:0CoA) => CoA + 1,2-dihexadecanoyl-sn-glycerol 3-phosphate  (cytosol)
   Genes: ECP029894214_RS06750
   MetaNetX MNXR94332

52. CDP-diacylglycerol synthetase (n-C16:0) (DASYN160), EC 2.7.7.41
   CTP + H+ + 1,2-dihexadecanoyl-sn-glycerol 3-phosphate => CDP-1,2-dihexadecanoylglycerol + Diphosphate  (cytosol)
   Genes: ECP029894214_RS21280 or ECP029894214_RS15085
   MetaNetX MNXR82153

53. CDP-Diacylglycerol pyrophostatase (n-C16:0) (CDAPPA160), EC 3.6.1.26
   CDP-1,2-dihexadecanoylglycerol + H2O => CMP + 2 H+ + 1,2-dihexadecanoyl-sn-glycerol 3-phosphate  (cytosol)
   Genes: ECP029894214_RS02630
   MetaNetX MNXR81885

54. Phosphatidylglycerol synthase (n-C16:0) (PGSA160), EC 2.7.8.5
   CDP-1,2-dihexadecanoylglycerol + Glycerol 3-phosphate => CMP + H+ + Phosphatidylglycerophosphate (dihexadecanoyl, n-C16:0)  (cytosol)
   Genes: ECP029894214_RS12615 or ECP029894214_RS15090
   MetaNetX MNXR69695

55. phosphatidylglycerol phosphate phosphatase (n-C16:0) (PGPP160), EC 3.1.3.27
   H2O + Phosphatidylglycerophosphate (dihexadecanoyl, n-C16:0) => Phosphatidylglycerol (dihexadecanoyl, n-C16:0) + phosphate  (cytosol)
   Genes: ECP029894214_RS20060 or ECP029894214_RS15560
   MetaNetX MNXR69683

56. Phosphatidylserine syntase (n-C16:0) (PSSA160), EC 2.7.8.8
   CDP-1,2-dihexadecanoylglycerol + L-serine => CMP + H+ + phosphatidylserine (dihexadecanoyl, n-C16:0)  (cytosol)
   Genes: ECP029894214_RS09310
   MetaNetX MNXR69815

57. Phosphatidylserine decarboxylase (n-C16:0) (PSD160), EC 4.1.1.65
   H+ + phosphatidylserine (dihexadecanoyl, n-C16:0) => CO2 + phosphatidylethanolamine (dihexadecanoyl, n-C16:0)  (cytosol)
   Genes: ECP029894214_RS01385
   MetaNetX MNXR69804

58. 1-hexadecanoyl-sn-glycerol 3-phosphate O-acyltransferase (n-C16:0) (AGPAT160), EC 2.3.1.51
   1-hexadecanoyl-sn-glycerol 3-phosphate + Palmitoyl-ACP (n-C16:0ACP) => acyl carrier protein + 1,2-dihexadecanoyl-sn-glycerol 3-phosphate  (cytosol)
   Genes: ECP029894214_RS06750
   MetaNetX MNXR81583

59. Lysophospholipase L1 (2-acylglycerophosphotidate, n-C16:0) (LPLIPAL1A160), EC 3.1.1.5
   1-hexadecanoyl-sn-glycerol 3-phosphate + H2O => Glycerol 3-phosphate + H+ + Hexadecanoate (n-C16:0)  (cytosol)
   Genes: ECP029894214_RS03045
   MetaNetX MNXR69334

60. glycerol-3-phosphate acyltransferase (C16:1) (G3PAT161), EC 2.3.1.15
   Glycerol 3-phosphate + cis-hexadec-9-enoyl-[acyl-carrier protein] (n-C16:1) => 1-hexadec-9-enoyl-sn-glycerol 3-phosphate + acyl carrier protein  (cytosol)
   Genes: ECP029894214_RS02085 or (ECP029894214_RS16530 and ECP029894214_RS06560)
   MetaNetX MNXR82925

61. 1-hexadec-7-enoyl-sn-glycerol 3-phosphate O-acyltransferase (n-C16:1) (AGPAT161), EC 2.3.1.51
   1-hexadec-9-enoyl-sn-glycerol 3-phosphate + cis-hexadec-9-enoyl-[acyl-carrier protein] (n-C16:1) => acyl carrier protein + 1,2-dihexadec-9-enoyl-sn-glycerol 3-phosphate  (cytosol)
   Genes: ECP029894214_RS06750
   MetaNetX MNXR81585

62. CDP-diacylglycerol synthetase (n-C16:1) (DASYN161), EC 2.7.7.41
   CTP + H+ + 1,2-dihexadec-9-enoyl-sn-glycerol 3-phosphate => CDP-1,2-dihexadec-9-enoylglycerol + Diphosphate  (cytosol)
   Genes: ECP029894214_RS21280 or ECP029894214_RS15085
   MetaNetX MNXR68652

63. CDP-Diacylglycerol pyrophostatase (n-C16:1) (CDAPPA161), EC 3.6.1.26
   CDP-1,2-dihexadec-9-enoylglycerol + H2O => CMP + 2 H+ + 1,2-dihexadec-9-enoyl-sn-glycerol 3-phosphate  (cytosol)
   Genes: ECP029894214_RS02630
   MetaNetX MNXR68493

64. Phosphatidylglycerol synthase (n-C16:1) (PGSA161), EC 2.7.8.5
   CDP-1,2-dihexadec-9-enoylglycerol + Glycerol 3-phosphate => CMP + H+ + Phosphatidylglycerophosphate (dihexadec-9-enoyl, n-C16:1)  (cytosol)
   Genes: ECP029894214_RS12615 or ECP029894214_RS15090
   MetaNetX MNXR69697

65. phosphatidylglycerol phosphate phosphatase (n-C16:1) (PGPP161), EC 3.1.3.27
   H2O + Phosphatidylglycerophosphate (dihexadec-9-enoyl, n-C16:1) => Phosphatidylglycerol (dihexadec-9-enoyl, n-C16:1) + phosphate  (cytosol)
   Genes: ECP029894214_RS20060 or ECP029894214_RS15560
   MetaNetX MNXR69685

66. Phosphatidylserine syntase (n-C16:1) (PSSA161), EC 2.7.8.8
   CDP-1,2-dihexadec-9-enoylglycerol + L-serine => CMP + H+ + phosphatidylserine (dihexadec-9-enoyl, n-C16:1)  (cytosol)
   Genes: ECP029894214_RS09310
   MetaNetX MNXR69816

67. Phosphatidylserine decarboxylase (n-C16:1) (PSD161), EC 4.1.1.65
   H+ + phosphatidylserine (dihexadec-9-enoyl, n-C16:1) => CO2 + phosphatidylethanolamine (dihexadec-9enoyl, n-C16:1)  (cytosol)
   Genes: ECP029894214_RS01385
   MetaNetX MNXR84036

68. Lysophospholipase L1 (2-acylglycerophosphotidate, n-C16:1) (LPLIPAL1A161), EC 3.1.1.5
   1-hexadec-9-enoyl-sn-glycerol 3-phosphate + H2O => Glycerol 3-phosphate + H+ + Hexadecenoate (n-C16:1)  (cytosol)
   Genes: ECP029894214_RS03045
   MetaNetX MNXR80380

69. glycerol-3-phosphate acyltransferase (C18:0) (G3PAT180), EC 2.3.1.15
   Glycerol 3-phosphate + Octadecanoyl-ACP (n-C18:0ACP) => 1-octadecanoyl-sn-glycerol 3-phosphate + acyl carrier protein  (cytosol)
   Genes: ECP029894214_RS02085 or (ECP029894214_RS06560 and ECP029894214_RS16530)
   MetaNetX MNXR82926

70. stearoyl-1-acylglycerol-3-phosphate O-acyltransferase (ACOAAGPAT180), EC 2.3.1.51
   1-octadecanoyl-sn-glycerol 3-phosphate + Stearoyl-CoA (n-C18:0CoA) => CoA + 1,2-dioctadecanoyl-sn-glycerol 3-phosphate  (cytosol)
   Genes: ECP029894214_RS06750
   MetaNetX MNXR94334

71. CDP-diacylglycerol synthetase (n-C18:0) (DASYN180), EC 2.7.7.41
   CTP + H+ + 1,2-dioctadecanoyl-sn-glycerol 3-phosphate => CDP-1,2-dioctadecanoylglycerol + Diphosphate  (cytosol)
   Genes: ECP029894214_RS15085 or ECP029894214_RS21280
   MetaNetX MNXR82154

72. CDP-Diacylglycerol pyrophostatase (n-C18:0) (CDAPPA180), EC 3.6.1.26
   CDP-1,2-dioctadecanoylglycerol + H2O => CMP + 2 H+ + 1,2-dioctadecanoyl-sn-glycerol 3-phosphate  (cytosol)
   Genes: ECP029894214_RS02630
   MetaNetX MNXR81886

73. Phosphatidylglycerol synthase (n-C18:0) (PGSA180), EC 2.7.8.5
   CDP-1,2-dioctadecanoylglycerol + Glycerol 3-phosphate => CMP + H+ + Phosphatidylglycerophosphate (dioctadecanoyl, n-C18:0)  (cytosol)
   Genes: ECP029894214_RS12615 or ECP029894214_RS15090
   MetaNetX MNXR69698

74. phosphatidylglycerol phosphate phosphatase (n-C18:0) (PGPP180), EC 3.1.3.27
   H2O + Phosphatidylglycerophosphate (dioctadecanoyl, n-C18:0) => Phosphatidylglycerol (dioctadecanoyl, n-C18:0) + phosphate  (cytosol)
   Genes: ECP029894214_RS20060 or ECP029894214_RS15560
   MetaNetX MNXR69686

75. Phosphatidylserine syntase (n-C18:0) (PSSA180), EC 2.7.8.8
   CDP-1,2-dioctadecanoylglycerol + L-serine => CMP + H+ + phosphatidylserine (dioctadecanoyl, n-C18:0)  (cytosol)
   Genes: ECP029894214_RS09310
   MetaNetX MNXR69817

76. Phosphatidylserine decarboxylase (n-C18:0) (PSD180), EC 4.1.1.65
   H+ + phosphatidylserine (dioctadecanoyl, n-C18:0) => CO2 + phosphatidylethanolamine (dioctadecanoyl, n-C18:0)  (cytosol)
   Genes: ECP029894214_RS01385
   MetaNetX MNXR69806

77. 1-octadecanoyl-sn-glycerol 3-phosphate O-acyltransferase (n-C18:0) (AGPAT180), EC 2.3.1.51
   1-octadecanoyl-sn-glycerol 3-phosphate + Octadecanoyl-ACP (n-C18:0ACP) => acyl carrier protein + 1,2-dioctadecanoyl-sn-glycerol 3-phosphate  (cytosol)
   Genes: ECP029894214_RS06750
   MetaNetX MNXR81586

78. Lysophospholipase L1 (2-acylglycerophosphotidate, n-C18:0) (LPLIPAL1A180), EC 3.1.1.5
   1-octadecanoyl-sn-glycerol 3-phosphate + H2O => Glycerol 3-phosphate + H+ + octadecanoate (n-C18:0)  (cytosol)
   Genes: ECP029894214_RS03045
   MetaNetX MNXR69336

79. glycerol-3-phosphate acyltransferase (C18:1) (G3PAT181), EC 2.3.1.15
   Glycerol 3-phosphate + cis-octadec-11-enoyl-[acyl-carrier protein] (n-C18:1) => 1-octadec-11-enoyl-sn-glycerol 3-phosphate + acyl carrier protein  (cytosol)
   Genes: ECP029894214_RS02085 or (ECP029894214_RS06560 and ECP029894214_RS16530)
   MetaNetX MNXR82928

80. 1-octadec-7-enoyl-sn-glycerol 3-phosphate O-acyltransferase (n-C18:1) (AGPAT181), EC 2.3.1.51
   1-octadec-11-enoyl-sn-glycerol 3-phosphate + cis-octadec-11-enoyl-[acyl-carrier protein] (n-C18:1) => acyl carrier protein + 1,2-dioctadec-11-enoyl-sn-glycerol 3-phosphate  (cytosol)
   Genes: ECP029894214_RS06750
   MetaNetX MNXR81588

81. CDP-diacylglycerol synthetase (n-C18:1) (DASYN181), EC 2.7.7.41
   CTP + H+ + 1,2-dioctadec-11-enoyl-sn-glycerol 3-phosphate => CDP-1,2-dioctadec-11-enoylglycerol + Diphosphate  (cytosol)
   Genes: ECP029894214_RS21280 or ECP029894214_RS15085
   MetaNetX MNXR68654

82. CDP-Diacylglycerol pyrophostatase (n-C18:1) (CDAPPA181), EC 3.6.1.26
   CDP-1,2-dioctadec-11-enoylglycerol + H2O => CMP + 2 H+ + 1,2-dioctadec-11-enoyl-sn-glycerol 3-phosphate  (cytosol)
   Genes: ECP029894214_RS02630
   MetaNetX MNXR68495

83. Phosphatidylglycerol synthase (n-C18:1) (PGSA181), EC 2.7.8.5
   CDP-1,2-dioctadec-11-enoylglycerol + Glycerol 3-phosphate => CMP + H+ + Phosphatidylglycerophosphate (dioctadec-11-enoyl, n-C18:1)  (cytosol)
   Genes: ECP029894214_RS15090 or ECP029894214_RS12615
   MetaNetX MNXR69699

84. phosphatidylglycerol phosphate phosphatase (n-C18:1) (PGPP181), EC 3.1.3.27
   H2O + Phosphatidylglycerophosphate (dioctadec-11-enoyl, n-C18:1) => Phosphatidylglycerol (dioctadec-11-enoyl, n-C18:1) + phosphate  (cytosol)
   Genes: ECP029894214_RS20060 or ECP029894214_RS15560
   MetaNetX MNXR69687

85. Phosphatidylserine syntase (n-C18:1) (PSSA181), EC 2.7.8.8
   CDP-1,2-dioctadec-11-enoylglycerol + L-serine => CMP + H+ + phosphatidylserine (dioctadec-11-enoyl, n-C18:1)  (cytosol)
   Genes: ECP029894214_RS09310
   MetaNetX MNXR69818

86. Phosphatidylserine decarboxylase (n-C18:1) (PSD181), EC 4.1.1.65
   H+ + phosphatidylserine (dioctadec-11-enoyl, n-C18:1) => CO2 + phosphatidylethanolamine (dioctadec-11-enoyl, n-C18:1)  (cytosol)
   Genes: ECP029894214_RS01385
   MetaNetX MNXR69807

87. Lysophospholipase L1 (2-acylglycerophosphotidate, n-C18:1) (LPLIPAL1A181), EC 3.1.1.5
   1-octadec-11-enoyl-sn-glycerol 3-phosphate + H2O => Glycerol 3-phosphate + H+ + octadecenoate (n-C18:1)  (cytosol)
   Genes: ECP029894214_RS03045
   MetaNetX MNXR69337

88. anteisopentadecanoyl-glycerol-3-phosphate O-acyltransferase (G3PATAI15), EC 2.3.1.15
   fa4coa,Anteiso-C15:0 CoA Anteisopentadecanoyl-CoA + Glycerol 3-phosphate + H+ => 1-anteisopentadecanoyl-sn-glycerol 3-phosphate (12-methyl-tetradecanoyl, anteiso-C15) + CoA  (cytosol)
   Genes: ECP029894214_RS02085 or (ECP029894214_RS16530 and ECP029894214_RS06560)
   MetaNetX MNXR28666

89. anteisopentadecanoyl-1-acylglycerol-3-phosphate O-acyltransferase (ACOAAGPATAI15), EC 2.3.1.51
   1-anteisopentadecanoyl-sn-glycerol 3-phosphate (12-methyl-tetradecanoyl, anteiso-C15) + fa4coa,Anteiso-C15:0 CoA Anteisopentadecanoyl-CoA => CoA + H+ + 1,2-dianteisopentadecanoyl-sn-glycerol 3-phosphate (12-methyl-tetradecanoyl, anteiso-C15)  (cytosol)
   Genes: ECP029894214_RS06750
   MetaNetX MNXR28675

90. anteisopentadecanoyl-phosphatidate cytidylyltransferase (DASYNAI15), EC 2.7.7.41
   CTP + H+ + 1,2-dianteisopentadecanoyl-sn-glycerol 3-phosphate (12-methyl-tetradecanoyl, anteiso-C15) => CDP-1,2-dianteisopentadecanoylglycerol (12-methyl-tetradecanoyl, anteiso-C15) + Diphosphate  (cytosol)
   Genes: ECP029894214_RS21280 or ECP029894214_RS15085
   MetaNetX MNXR80505

91. anteisopentadecanoyl-CDPdiacylglycerolsn-glycerol-3-phosphate 3-phosphatidyltransferase (PGSAAI15), EC 2.7.8.5
   CDP-1,2-dianteisopentadecanoylglycerol (12-methyl-tetradecanoyl, anteiso-C15) + Glycerol 3-phosphate => CMP + H+ + Phosphatidylglycerophosphate (12-methyl-tetradecanoyl, anteiso-C15)  (cytosol)
   Genes: ECP029894214_RS15090 or ECP029894214_RS12615
   MetaNetX MNXR28720

92. anteisopentadecanoyl-Phosphatidylglycerophosphate phosphohydrolase (PGPPAI15), EC 3.1.3.27
   H2O + Phosphatidylglycerophosphate (12-methyl-tetradecanoyl, anteiso-C15) => Phosphatidylglycerol (12-methyl-tetradecanoyl, anteiso-C15) + phosphate  (cytosol)
   Genes: ECP029894214_RS20060 or ECP029894214_RS15560
   MetaNetX MNXR28726

93. anteisopentadecanoyl-CDPdiacylglycerol-serine O-phosphatidyltransferase (PSSAAI15), EC 2.7.8.8
   CDP-1,2-dianteisopentadecanoylglycerol (12-methyl-tetradecanoyl, anteiso-C15) + L-serine => CMP + H+ + Phosphatidylserine (12-methyl-tetradecanoyl, anteiso-C15)  (cytosol)
   Genes: ECP029894214_RS09310
   MetaNetX MNXR28687

94. anteisopentadecanoyl-phosphatidylserine decarboxylase (PSDAI15), EC 4.1.1.65
   H+ + Phosphatidylserine (12-methyl-tetradecanoyl, anteiso-C15) => CO2 + Phosphatidylethanolamine (12-methyl-tetradecanoyl, anteiso-C15)  (cytosol)
   Genes: ECP029894214_RS01385
   MetaNetX MNXR28693

95. anteisoheptadecanoyl-glycerol-3-phosphate O-acyltransferase (G3PATAI17), EC 2.3.1.15
   fa12coa,Anteiso-C17:0 CoA Anteisoheptadecanoyl-CoA + Glycerol 3-phosphate => 1-anteisoheptadecanoyl-sn-glycerol 3-phosphate (14-methyl-hexadecanoyl, anteiso-C17) + CoA  (cytosol)
   Genes: ECP029894214_RS02085 or (ECP029894214_RS06560 and ECP029894214_RS16530)
   MetaNetX MNXR28663

96. anteisoheptadecanoyl-1-acylglycerol-3-phosphate O-acyltransferase (ACOAAGPATAI17), EC 2.3.1.51
   1-anteisoheptadecanoyl-sn-glycerol 3-phosphate (14-methyl-hexadecanoyl, anteiso-C17) + fa12coa,Anteiso-C17:0 CoA Anteisoheptadecanoyl-CoA => CoA + 1,2-dianteisoheptadecanoyl-sn-glycerol 3-phosphate (14-methyl-hexadecanoyl, anteiso-C17)  (cytosol)
   Genes: ECP029894214_RS06750
   MetaNetX MNXR28671

97. anteisoheptadecanoyl-phosphatidate cytidylyltransferase (DASYNAI17), EC 2.7.7.41
   CTP + H+ + 1,2-dianteisoheptadecanoyl-sn-glycerol 3-phosphate (14-methyl-hexadecanoyl, anteiso-C17) => CDP-1,2-dianteisoheptadecanoylglycerol (14-methyl-hexadecanoyl, anteiso-C17) + Diphosphate  (cytosol)
   Genes: ECP029894214_RS21280 or ECP029894214_RS15085
   MetaNetX MNXR80502